A KEGG organism pathway
Organism: Virgibacillus salarius (Prokaryotes > Bacteria > Bacilli > Virgibacillus)
Genes are placed on KEGG's reference pathway by orthology. The organism may not use every step.
Only part of this genome's gene assignments is listed here.

Reactions:
* 2-Hydroxy-5-carboxymethylmuconate semialdehyde => 5-Carboxymethyl-2-hydroxymuconate. 2-Hydroxy-5-carboxymethylmuconate semialdehyde + NAD+ + H2O <=> 5-Carboxymethyl-2-hydroxymuconate + NADH + H+ (R04418, EC 1.2.1.60). Catalysed by 5-carboxymethyl-2-hydroxymuconic-semialdehyde dehydrogenase: hpaE (PD280_19955).
* 4-Hydroxyphenylacetate => 3,4-Dihydroxyphenylacetate. 4-Hydroxyphenylacetate + Oxygen + NADH + H+ <=> 3,4-Dihydroxyphenylacetate + NAD+ + H2O (R02698, EC 1.14.14.9). Catalysed by 4-hydroxyphenylacetate 3-monooxygenase: hpaB (PD280_10675), hpaB (PD280_19965).

The pathway described above: Degradation of aromatic compounds - Virgibacillus salarius
KEGG pathway vss01220
Class: Pathway map

Microorganisms are known to be capable of degrading diverse chemical substances including man-made chemicals in the environment that are mostly aromatic compounds. This diagram illustrates combination patterns of reaction modules for biodegradation of aromatic compounds, consisting of three main types of ring dihydroxylation modules, followed by meta- or ortho-cleavage modules, together with an optional preprocessing module for converting methyl group to carboxyl group on the aromatic ring.
